One subsystem of AGORA 1.03 Staphylococcus hominis subsp. hominis C80, a genome-scale metabolic model of Staphylococcus hominis subsp. hominis C80: 6 reactions and 5 genes.

1. beta-fructofuranosidase, EC 3.2.1.26
   Water + Sucrose 6-phosphate -> D-Fructose + D-Glucose 6-phosphate  (cytosol)
   Genes: g.1455.peg.2052

2. 3 phospho D glyceroyl phosphate alpha D glucose 1 phosphate 6 phosphotransferase
   3-Phospho-D-glyceroyl phosphate + D-Glucose 1-phosphate <-> 3-Phospho-D-glycerate + Alpha-D-Glucose 1,6-bisphosphate  (cytosol)
   Genes: g.1455.peg.189

3. Alpha-Glucosidase, EC 3.2.1.20
   Water + Maltose -> 2 D-glucose  (cytosol)
   Genes: g.1455.peg.257

4. maltose-6-phosphate hydrolase
   Water + Maltose 6-phosphate -> D-Glucose 6-phosphate + D-glucose  (cytosol)

5. maltose O-acetyltransferase, EC 2.3.1.79
   Acetyl-CoA + Maltose <-> Acetyl-maltose + Coenzyme A  (cytosol)
   Genes: g.1455.peg.1426

6. trehalose-6-phosphate hydrolase, EC 3.2.1.122, 3.2.1.93
   Water + alpha,alpha-Trehalose 6-phosphate -> D-Glucose 6-phosphate + D-glucose  (cytosol)
   Genes: g.1455.peg.923

Subsystem: Starch and sucrose metabolism